GCA_001314995.1 (dienerlab/2026_strain_course): menaquinol-12 biosynthesis
Organism: an organism or community that the file does not name
3 reactions and 1 gene.

1. rxn04674, EC 2.1.1.163
   S-Adenosyl-L-methionine + Demethylphylloquinone → H+ + S-Adenosyl-homocysteine + Vitamin K1  (cytosol)
   Genes: CP012938_1_4426

2. S-adenosylmethione:2-demthylmenaquinole methyltransferase (menaquinone 8), EC 2.1.1.163
   S-Adenosyl-L-methionine + 2-Demethylmenaquinol 8 → H+ + S-Adenosyl-homocysteine + Menaquinol 8  (cytosol)
   Genes: CP012938_1_4426

3. RXN-9220, EC 2.1.1.163
   S-Adenosyl-L-methionine + 2-[(2E,6E,10E,14E,18E)-3,7,11,15,19,23-hexamethyltetracosa-2,6,10,14,18,22-hexaen-1-yl]naphthalene-1,4-diol → H+ + S-Adenosyl-homocysteine + Menaquinol6  (cytosol)
   Genes: CP012938_1_4426